L-histidine biosynthesis in Segatella copri DSM 18205
Subsystem of Generated by homology with MetaCyc database (JunGeng/Microbiota-D3), a genome-scale metabolic model of Segatella copri DSM 18205. It holds 10 reactions and 8 genes.

1. phosphoribosyl-ATP pyrophosphatase;phosphoribosyl-ATP pyrophosphohydrolase, EC 3.6.1.31
   1-(5-phospho-beta-D-ribosyl)-ATP + H2O => 1-(5-phospho-beta-D-ribosyl)-AMP + diphosphate + 2 H+  (system)
   Genes: hisIE [WP_006846460.1]

2. phosphoribosyl-AMP cyclohydrolase, EC 3.5.4.19
   1-(5-phospho-beta-D-ribosyl)-AMP + H2O => 1-(5-phospho-beta-D-ribosyl)-5-[(5-phosphoribosylamino)methylideneamino]imidazole-4-carboxamide  (system)
   Genes: hisIE [WP_006846460.1]

3. N1-((5'-phosphoribosyl)-formimino)-5-iminoimidazole-4-carboxyamide ribonucleotide isomerase;1-(5-phosphoribosyl)-5-[(5-phosphoribosylamino)methylideneamino]imidazole-4-carboxamide isomerase;phosphoribosyl-formimino-5-aminoimidazole-4-carboxamide ribonucleotide isomerase, EC 5.3.1.16
   1-(5-phospho-beta-D-ribosyl)-5-[(5-phosphoribosylamino)methylideneamino]imidazole-4-carboxamide => phosphoribulosylformimino-AICAR-phosphate  (system)
   Genes: hisA [WP_006846462.1]

4. imidazole-glycerol-phosphate synthase;imidazole glycerol phosphate synthase, EC 4.3.2.10
   L-glutamine + phosphoribulosylformimino-AICAR-phosphate => 5-amino-1-(5-phospho-D-ribosyl)imidazole-4-carboxamide + D-erythro-imidazole-glycerol-phosphate + L-glutamate + H+  (system)
   Genes: hisF [WP_006846461.1] or hisH [WP_006846463.1]

5. imidazoleglycerol-phosphate dehydratase;imidazoleglycerolphosphate dehydratase;imidazoleglycerol phosphate dehydratase, EC 4.2.1.19
   D-erythro-imidazole-glycerol-phosphate => imidazole acetol-phosphate + H2O  (system)
   Genes: hisB [WP_006849292.1]

6. histidinol-phosphate aminotransferase;histidinol phosphate aminotransferase;L-histidinol-phosphate:2-oxoglutarate aminotransferase, EC 2.6.1.9
   2-oxoglutarate + L-histidinol phosphate <=> L-glutamate + imidazole acetol-phosphate  (system)
   Genes: hisC [WP_006846637.1]

7. L-histidinol-phosphate phosphatase;histidinol-phosphatase;histidinol phosphate phosphatase, EC 3.1.3.15
   L-histidinol phosphate + H2O => histidinol + phosphate  (system)
   Genes: hisB [WP_006849292.1]

8. histidinol dehydrogenase
   histidinol + NAD+ <=> histidinal + NADH + H+  (system)
   Genes: hisD [WP_006846638.1]
   Evidence: PMID 8037463, 22303266

9. histidinol dehydrogenase;histidinal dehydrogenase
   histidinal + NAD+ + H2O => L-histidine + NADH + 2 H+  (system)
   Genes: hisD [WP_006846638.1]
   Evidence: PMID 8037463, 22303266

10. ATP-phosphoribosyl  transferase;ATP PPRTase;ATP-phosphoribosyl transferase;ATP phosphoribosyltransferase, EC 2.4.2.17
   1-(5-phospho-beta-D-ribosyl)-ATP + diphosphate <=> ATP + H+ + 5-phospho-alpha-D-ribose 1-diphosphate  (system)
   Genes: hisG [WP_040552594.1]